Pathway: Metabolic pathways - Halomonas cupida (part 9 of 9)
KEGG pathway hck01100
Organism: Halomonas cupida (Prokaryotes > Bacteria > other Gammaproteobacteria > Halomonas)
Projected from a reference pathway through KEGG orthologs, so not all of it need apply to this organism.

## Further reactions
ADP-ribose <=> D-Ribose 5-phosphate. ADP-ribose + H2O <=> AMP + D-Ribose 5-phosphate (R01054, EC 3.6.1.13, 3.6.1.-). Catalysed by ADP-ribose diphosphatase: MRB56_17630; ADP compounds hydrolase: nudE (MRB56_18055).
2-Oxosuccinamate <=> Oxaloacetate. 2-Oxosuccinamate + H2O <=> Oxaloacetate + Ammonia (R00348, EC 3.5.1.3). Catalysed by omega-amidase: MRB56_10730.
1,4-beta-D-Xylan <=> D-Xylose. D-Xylose + 1,4-beta-D-Xylan <=> 1,4-beta-D-Xylan + H2O (R01433, EC 3.2.1.37). Catalysed by xylan 1,4-beta-xylosidase: MRB56_00630.
D-Xylose <=> D-Xylonolactone. D-Xylose + NAD+ <=> D-Xylonolactone + NADH + H+ (R01429, EC 1.1.1.175). Catalysed by D-xylose 1-dehydrogenase: MRB56_00610.
D-Xylonate <=> 2-Dehydro-3-deoxy-D-xylonate. D-Xylonate <=> 2-Dehydro-3-deoxy-D-xylonate + H2O (R02429, EC 4.2.1.82). Catalysed by xylonate dehydratase: MRB56_10295.
Cob(I)alamin <=> Cobamide coenzyme. ATP + Cob(I)alamin <=> Triphosphate + Cobamide coenzyme (R01492, EC 2.5.1.17). Catalysed by cob(I)alamin adenosyltransferase: cobO.
Deoxycytidine <=> dCMP. dCMP + H2O <=> Deoxycytidine + Orthophosphate (R01664, EC 3.1.3.5, 3.1.3.89). Catalysed by 5'-nucleotidase: MRB56_04615; 5'/3'-nucleotidase: surE; 5'-nucleotidase: MRB56_22425.
Pyridoxal <=> Pyridoxamine. Pyridoxamine + H2O + Oxygen <=> Pyridoxal + Ammonia + Hydrogen peroxide (R01710, EC 1.4.3.5). Catalysed by pyridoxamine 5'-phosphate oxidase: pdxH.
Pyridoxal <=> Pyridoxine. Pyridoxine + Oxygen <=> Pyridoxal + Hydrogen peroxide (R01711, EC 1.4.3.5). Catalysed by pyridoxamine 5'-phosphate oxidase: pdxH.
(R)-S-Lactoylglutathione <=> (R)-Lactate. (R)-S-Lactoylglutathione + H2O <=> Glutathione + (R)-Lactate (R01736, EC 3.1.2.6). Catalysed by hydroxyacylglutathione hydrolase: gloB (MRB56_10770).
O-Acetyl-L-homoserine <=> L-Homoserine. Acetyl-CoA + L-Homoserine <=> CoA + O-Acetyl-L-homoserine (R01776, EC 2.3.1.31). Catalysed by homoserine O-acetyltransferase/O-succinyltransferase: MRB56_22635.
Quinate <=> 3-Dehydroquinate. Quinate + NAD+ <=> 3-Dehydroquinate + NADH + H+ (R01872, EC 1.1.1.24). Catalysed by quinate/shikimate dehydrogenase (NAD+): MRB56_20995.
Imidazole-4-acetaldehyde <=> Imidazole-4-acetate. Imidazole-4-acetaldehyde + NAD+ + H2O <=> Imidazole-4-acetate + NADH + H+ (R04065, EC 1.2.1.3). Catalysed by aldehyde dehydrogenase (NAD+): MRB56_08290, MRB56_19060.
(S)-Lactaldehyde <=> (S)-Lactate. (S)-Lactaldehyde + NAD+ + H2O <=> (S)-Lactate + NADH + H+ (R01446, EC 1.2.1.22). Catalysed by lactaldehyde dehydrogenase / glycolaldehyde dehydrogenase: MRB56_11085.
(S)-Lactaldehyde <=> Methylglyoxal. (S)-Lactaldehyde + NAD+ <=> Methylglyoxal + NADH + H+ (R10715, EC 1.1.1.6). Catalysed by glycerol dehydrogenase: MRB56_16435.
Arachidonate <=> Phosphatidylcholine. Phosphatidylcholine + H2O <=> 1-Acyl-sn-glycero-3-phosphocholine + Arachidonate (R01317, EC 3.1.1.4). Catalysed by phospholipase A1/A2: MRB56_14995.
Nicotinamide-beta-riboside <=> Nicotinamide. Nicotinamide-beta-riboside + Orthophosphate <=> Nicotinamide + alpha-D-Ribose 1-phosphate (R02294, EC 2.4.2.1). Catalysed by purine-nucleoside phosphorylase: deoD.
Nicotinamide-beta-riboside <=> Nicotinamide D-ribonucleotide. Nicotinamide D-ribonucleotide + H2O <=> Nicotinamide-beta-riboside + Orthophosphate (R02323, EC 3.1.3.5). Catalysed by 5'-nucleotidase: MRB56_04615; 5'/3'-nucleotidase: surE.
Nicotinamide D-ribonucleotide <=> NAD+. NAD+ + H2O <=> AMP + Nicotinamide D-ribonucleotide (R00103, EC 3.6.1.22, 3.6.1.9). Catalysed by NAD+ diphosphatase: nudC; nucleoside triphosphate diphosphatase: mazG.
Nicotinamide D-ribonucleotide <=> NAD+. ATP + Nicotinamide D-ribonucleotide <=> Diphosphate + NAD+ (R00137, EC 2.7.7.1, 2.7.7.18). Catalysed by nicotinate-nucleotide adenylyltransferase: nadD; bifunctional NMN adenylyltransferase/nudix hydrolase: MRB56_11685.
Nicotinamide D-ribonucleotide <=> Nicotinate D-ribonucleotide. Nicotinamide D-ribonucleotide + H2O <=> Nicotinate D-ribonucleotide + Ammonia (R02322, EC 3.5.1.42). Catalysed by nicotinamide-nucleotide amidase: MRB56_03510.
2,4-Diketo-3-deoxy-L-fuconate <=> (S)-Lactate. 2,4-Diketo-3-deoxy-L-fuconate + H2O <=> (S)-Lactate + Pyruvate (R10691, EC 3.7.1.26). Catalysed by 2,4-didehydro-3-deoxy-L-rhamnonate hydrolase: MRB56_12505.
Deoxycytidine <=> Deoxyuridine. Deoxycytidine + H2O <=> Deoxyuridine + Ammonia (R02485, EC 3.5.4.5). Catalysed by cytidine deaminase: cdd.
Deoxyuridine <=> dUMP. dUMP + H2O <=> Deoxyuridine + Orthophosphate (R02102, EC 3.1.3.5, 3.1.3.89). Catalysed by 5'-nucleotidase: MRB56_04615; 5'/3'-nucleotidase: surE; 5'-nucleotidase: MRB56_22425.
Deoxyuridine <=> Uracil. Deoxyuridine + Orthophosphate <=> Uracil + 2-Deoxy-D-ribose 1-phosphate (R02484, EC 2.4.2.4, 2.4.2.1). Catalysed by thymidine phosphorylase: deoA; purine-nucleoside phosphorylase: deoD.
(R)-Lactaldehyde <=> Methylglyoxal. (R)-Lactaldehyde + NAD+ <=> Methylglyoxal + NADH + H+ (R02527, EC 1.1.1.79). Catalysed by glyoxylate/hydroxypyruvate reductase: MRB56_05090.
(R)-S-Lactoylglutathione <=> Methylglyoxal. (R)-S-Lactoylglutathione <=> Glutathione + Methylglyoxal (R02530, EC 4.4.1.5). Catalysed by lactoylglutathione lyase: gloA (MRB56_07280), gloA (MRB56_19880).
2-Keto-D-gluconic acid <=> 6-Phospho-2-dehydro-D-gluconate. ATP + 2-Keto-D-gluconic acid <=> ADP + 6-Phospho-2-dehydro-D-gluconate (R02658, EC 2.7.1.13). Catalysed by dehydrogluconokinase: MRB56_01295.
6-Phospho-2-dehydro-D-gluconate <=> 6-Phospho-D-gluconate. 6-Phospho-D-gluconate + NAD+ <=> 6-Phospho-2-dehydro-D-gluconate + NADH + H+ (R02032, EC 1.1.1.43). Catalysed by phosphogluconate 2-dehydrogenase: MRB56_01290, MRB56_15175.
6-Phospho-2-dehydro-D-gluconate <=> 6-Phospho-D-gluconate. 6-Phospho-D-gluconate + NADP+ <=> 6-Phospho-2-dehydro-D-gluconate + NADPH + H+ (R02034, EC 1.1.1.43). Catalysed by phosphogluconate 2-dehydrogenase: MRB56_01290, MRB56_15175.
beta-D-Fructose 6-phosphate <=> alpha-D-Glucose 6-phosphate. alpha-D-Glucose 6-phosphate <=> beta-D-Fructose 6-phosphate (R02740, EC 5.3.1.9). Catalysed by glucose-6-phosphate isomerase: pgi.
2-Deoxy-D-ribose 1-phosphate <=> 2-Deoxy-D-ribose 5-phosphate (R02749, EC 5.4.2.7). Catalysed by phosphopentomutase: MRB56_06675.
2-Deoxy-D-ribose 5-phosphate <=> D-Glyceraldehyde 3-phosphate. 2-Deoxy-D-ribose 5-phosphate <=> D-Glyceraldehyde 3-phosphate + Acetaldehyde (R01066, EC 4.1.2.4). Catalysed by deoxyribose-phosphate aldolase: deoC (MRB56_06685).
2-Deoxy-D-ribose 5-phosphate <=> Deoxyribose. 2-Deoxy-D-ribose 5-phosphate + ADP <=> Deoxyribose + ATP (R02750, EC 2.7.1.15). Catalysed by ribokinase: MRB56_11665.
3-Oxoacyl-[acyl-carrier protein] <=> (3R)-3-Hydroxyacyl-[acyl-carrier protein]. (3R)-3-Hydroxyacyl-[acyl-carrier protein] + NADP+ <=> 3-Oxoacyl-[acyl-carrier protein] + NADPH + H+ (R02767, EC 1.1.1.100). Catalysed by 3-oxoacyl-[acyl-carrier protein] reductase: MRB56_00355, MRB56_02185, fabG, MRB56_05770, MRB56_09745, MRB56_11130.
(3R)-3-Hydroxyacyl-[acyl-carrier protein] <=> trans-2,3-Dehydroacyl-[acyl-carrier protein]. (3R)-3-Hydroxyacyl-[acyl-carrier protein] <=> trans-2,3-Dehydroacyl-[acyl-carrier protein] + H2O (R10208, EC 4.2.1.59). Catalysed by 3-hydroxyacyl-[acyl-carrier protein] dehydratase / trans-2-decenoyl-[acyl-carrier protein] isomerase: fabA; 3-hydroxyacyl-[acyl-carrier-protein] dehydratase: fabZ.
UDP-N-acetylmuramoyl-L-alanine <=> UDP-N-acetylmuramoyl-L-alanyl-D-glutamate. ATP + UDP-N-acetylmuramoyl-L-alanine + D-Glutamate <=> ADP + Orthophosphate + UDP-N-acetylmuramoyl-L-alanyl-D-glutamate (R02783, EC 6.3.2.9). Catalysed by UDP-N-acetylmuramoylalanine--D-glutamate ligase: murD (MRB56_14355).
UDP-N-acetylmuramoyl-L-alanyl-gamma-D-glutamyl-L-lysine <=> UDPMurNAc(oyl-L-Ala-D-gamma-Glu-L-Lys-D-Ala-D-Ala). ATP + UDP-N-acetylmuramoyl-L-alanyl-gamma-D-glutamyl-L-lysine + D-Alanyl-D-alanine <=> ADP + Orthophosphate + UDPMurNAc(oyl-L-Ala-D-gamma-Glu-L-Lys-D-Ala-D-Ala) (R04573, EC 6.3.2.10). Catalysed by UDP-N-acetylmuramoyl-tripeptide--D-alanyl-D-alanine ligase: MRB56_14365.
UDPMurNAc(oyl-L-Ala-D-gamma-Glu-L-Lys-D-Ala-D-Ala) <=> MurAc(oyl-L-Ala-D-gamma-Glu-L-Lys-D-Ala-D-Ala)-diphospho-undecaprenol. UDPMurNAc(oyl-L-Ala-D-gamma-Glu-L-Lys-D-Ala-D-Ala) + di-trans,poly-cis-Undecaprenyl phosphate <=> UMP + MurAc(oyl-L-Ala-D-gamma-Glu-L-Lys-D-Ala-D-Ala)-diphospho-undecaprenol (R05629, EC 2.7.8.13). Catalysed by phospho-N-acetylmuramoyl-pentapeptide-transferase: mraY.
MurAc(oyl-L-Ala-D-gamma-Glu-L-Lys-D-Ala-D-Ala)-diphospho-undecaprenol <=> Undecaprenyl-diphospho-N-acetylmuramoyl-(N-acetylglucosamine)-L-alanyl-gamma-D-glutamyl-L-lysyl-D-alanyl-D-alanine. MurAc(oyl-L-Ala-D-gamma-Glu-L-Lys-D-Ala-D-Ala)-diphospho-undecaprenol + UDP-N-acetyl-alpha-D-glucosamine <=> Undecaprenyl-diphospho-N-acetylmuramoyl-(N-acetylglucosamine)-L-alanyl-gamma-D-glutamyl-L-lysyl-D-alanyl-D-alanine + UDP (R05662, EC 2.4.1.227). Catalysed by UDP-N-acetylglucosamine--N-acetylmuramyl-(pentapeptide) pyrophosphoryl-undecaprenol N-acetylglucosamine transferase: murG.
XTP <=> Xanthosine 5'-phosphate. XTP + H2O <=> Xanthosine 5'-phosphate + Diphosphate (R02720, EC 3.6.1.66). Catalysed by XTP/dITP diphosphohydrolase: MRB56_24095.
D-Sorbitol <=> L-Sorbose. D-Sorbitol + FAD <=> FADH2 + L-Sorbose (R02925, EC 1.1.99.21). Catalysed by D-sorbitol/glycerol dehydrogenase (acceptor) large subunit: MRB56_20225.
Pantetheine <=> Pantetheine 4'-phosphate. ATP + Pantetheine <=> ADP + Pantetheine 4'-phosphate (R02971, EC 2.7.1.33). Catalysed by type III pantothenate kinase: MRB56_01530.
UDP-N-acetylmuramoyl-L-alanine <=> UDP-N-acetylmuramate. ATP + UDP-N-acetylmuramate + L-Alanine <=> ADP + Orthophosphate + UDP-N-acetylmuramoyl-L-alanine (R03193, EC 6.3.2.8). Catalysed by UDP-N-acetylmuramate--alanine ligase: murC (MRB56_14340).
4-Trimethylammoniobutanal <=> 4-Trimethylammoniobutanoate. 4-Trimethylammoniobutanal + NAD+ + H2O <=> 4-Trimethylammoniobutanoate + NADH + H+ (R03283, EC 1.2.1.3). Catalysed by aldehyde dehydrogenase (NAD+): MRB56_08290, MRB56_19060.
4-Trimethylammoniobutanoate <=> Carnitine. 4-Trimethylammoniobutanoate + 2-Oxoglutarate + Oxygen <=> Carnitine + Succinate + CO2 (R02397, EC 1.14.11.1). Catalysed by gamma-butyrobetaine dioxygenase: MRB56_10420.
2-Carboxy-2,5-dihydro-5-oxofuran-2-acetate <=> 3-Carboxy-cis,cis-muconate (R03307, EC 5.5.1.2). Catalysed by 3-carboxy-cis,cis-muconate cycloisomerase: MRB56_20955.
3-Carboxy-cis,cis-muconate <=> 3,4-Dihydroxybenzoate. 3,4-Dihydroxybenzoate + Oxygen <=> 3-Carboxy-cis,cis-muconate (R01631, EC 1.13.11.3). Catalysed by protocatechuate 3,4-dioxygenase, alpha subunit: pcaG (MRB56_20915); protocatechuate 3,4-dioxygenase, beta subunit: pcaH (MRB56_20920).
2-Carboxy-2,5-dihydro-5-oxofuran-2-acetate <=> 2-Oxo-2,3-dihydrofuran-5-acetate. 2-Carboxy-2,5-dihydro-5-oxofuran-2-acetate <=> 2-Oxo-2,3-dihydrofuran-5-acetate + CO2 (R03470, EC 4.1.1.44). Catalysed by 4-carboxymuconolactone decarboxylase: MRB56_07760; 3-oxoadipate enol-lactonase / 4-carboxymuconolactone decarboxylase: MRB56_20935.
3'-AMP <=> Adenosine. 3'-AMP + H2O <=> Adenosine + Orthophosphate (R01562, EC 3.1.3.6). Catalysed by 5'/3'-nucleotidase: surE.
3'-UMP <=> Uridine. 3'-UMP + H2O <=> Uridine + Orthophosphate (R01877, EC 3.1.3.6). Catalysed by 5'/3'-nucleotidase: surE.
Carbamate <=> Carbamoyl phosphate. ATP + Carbamate <=> ADP + Carbamoyl phosphate (R01395, EC 6.3.5.5). Catalysed by carbamoyl-phosphate synthase large subunit: carB; carbamoyl-phosphate synthase small subunit: carA.
D-Allose 6-phosphate <=> D-Allulose 6-phosphate (R09030, EC 5.3.1.6). Catalysed by ribose 5-phosphate isomerase B: MRB56_19155.
L-Selenocysteine <=> L-Alanine + Hydrogen selenide. L-Selenocysteine + Reduced acceptor <=> Hydrogen selenide + L-Alanine + Acceptor (R03599, EC 4.4.1.16). Catalysed by cysteine desulfurase / selenocysteine lyase: MRB56_07405.
Hydrogen selenide <=> Selenophosphoric acid. ATP + Hydrogen selenide + H2O <=> AMP + Selenophosphoric acid + Orthophosphate (R03595, EC 2.7.9.3). Catalysed by selenide, water dikinase: selD (MRB56_22530).
Linoleate <=> Phosphatidylcholine. Phosphatidylcholine + H2O <=> 1-Acyl-sn-glycero-3-phosphocholine + Linoleate (R07064, EC 3.1.1.4). Catalysed by phospholipase A1/A2: MRB56_14995.
Glutaminyl-tRNA <=> L-Glutamine. ATP + L-Glutamine + tRNA(Gln) <=> AMP + Diphosphate + Glutaminyl-tRNA (R03652, EC 6.1.1.18). Catalysed by glutaminyl-tRNA synthetase: MRB56_10645.
2-Dehydro-3-deoxy-L-fuconate <=> L-Fuconate. L-Fuconate <=> 2-Dehydro-3-deoxy-L-fuconate + H2O (R03688, EC 4.2.1.68). Catalysed by L-fuconate dehydratase: MRB56_12470.
Phylloquinone <=> Phylloquinol. Phylloquinone + NADH + H+ <=> Phylloquinol + NAD+ (R03816, EC 1.6.5.2). Catalysed by NAD(P)H dehydrogenase (quinone): MRB56_20825; NAD(P)H dehydrogenase (quinone): wrbA; NAD(P)H dehydrogenase (quinone): MRB56_16315.
Glutaminyl-tRNA <=> L-Glutamyl-tRNA(Gln). Glutaminyl-tRNA + L-Glutamate + Orthophosphate + ADP <=> L-Glutamyl-tRNA(Gln) + L-Glutamine + ATP + H2O (R03905, EC 6.3.5.7). Catalysed by aspartyl-tRNA(Asn)/glutamyl-tRNA(Gln) amidotransferase subunit A: MRB56_01265, MRB56_05800, gatA (MRB56_08915), MRB56_12130; aspartyl-tRNA(Asn)/glutamyl-tRNA(Gln) amidotransferase subunit B: gatB (MRB56_08910); aspartyl-tRNA(Asn)/glutamyl-tRNA(Gln) amidotransferase subunit C: gatC (MRB56_08920).
3'-CMP <=> Cytidine. 3'-CMP + H2O <=> Cytidine + Orthophosphate (R02370, EC 3.1.3.6). Catalysed by 5'/3'-nucleotidase: surE.
2-Hydroxyglutarate <=> 2-Hydroxyglutaryl-CoA. Acetyl-CoA + 2-Hydroxyglutarate <=> Acetate + 2-Hydroxyglutaryl-CoA (R04000, EC 2.8.3.12). Catalysed by glutaconate CoA-transferase, subunit A: MRB56_20950; glutaconate CoA-transferase, subunit B: MRB56_20945.
3-Hydroxyisovaleryl-CoA <=> 3-Methylcrotonyl-CoA. 3-Hydroxyisovaleryl-CoA <=> 3-Methylcrotonyl-CoA + H2O (R04137, EC 4.2.1.17). Catalysed by 3-hydroxyacyl-CoA dehydrogenase / enoyl-CoA hydratase / 3-hydroxybutyryl-CoA epimerase: MRB56_16145; 3-hydroxyacyl-CoA dehydrogenase / enoyl-CoA hydratase / 3-hydroxybutyryl-CoA epimerase / enoyl-CoA isomerase: fadB.
(2S,3S)-3-Hydroxy-2-methylbutanoyl-CoA <=> 2-Methylacetoacetyl-CoA. (2S,3S)-3-Hydroxy-2-methylbutanoyl-CoA + NAD+ <=> 2-Methylacetoacetyl-CoA + NADH + H+ (R04203, EC 1.1.1.35). Catalysed by 3-hydroxyacyl-CoA dehydrogenase / enoyl-CoA hydratase / 3-hydroxybutyryl-CoA epimerase: MRB56_16145; 3-hydroxyacyl-CoA dehydrogenase / enoyl-CoA hydratase / 3-hydroxybutyryl-CoA epimerase / enoyl-CoA isomerase: fadB.
(2S,3S)-3-Hydroxy-2-methylbutanoyl-CoA <=> 2-Methylbut-2-enoyl-CoA. (2S,3S)-3-Hydroxy-2-methylbutanoyl-CoA <=> 2-Methylbut-2-enoyl-CoA + H2O (R04204, EC 4.2.1.17). Catalysed by 3-hydroxyacyl-CoA dehydrogenase / enoyl-CoA hydratase / 3-hydroxybutyryl-CoA epimerase: MRB56_16145; 3-hydroxyacyl-CoA dehydrogenase / enoyl-CoA hydratase / 3-hydroxybutyryl-CoA epimerase / enoyl-CoA isomerase: fadB.
4-Hydroxyphenylethanol <=> 4-Hydroxyphenylacetaldehyde. 4-Hydroxyphenylethanol + NAD+ <=> 4-Hydroxyphenylacetaldehyde + NADH + H+ (R04304, EC 1.1.1.90). Catalysed by aryl-alcohol dehydrogenase: MRB56_16200.
trans-3-Hydroxy-L-proline <=> 1-Pyrroline-2-carboxylate. trans-3-Hydroxy-L-proline <=> 1-Pyrroline-2-carboxylate + H2O (R04374, EC 4.2.1.77). Catalysed by trans-L-3-hydroxyproline dehydratase: MRB56_13510.
5-Hydroxyindoleacetaldehyde <=> 5-Hydroxyindoleacetate. 5-Hydroxyindoleacetaldehyde + NAD+ + H2O <=> 5-Hydroxyindoleacetate + H+ + NADH (R04903, EC 1.2.1.3). Catalysed by aldehyde dehydrogenase (NAD+): MRB56_08290, MRB56_19060.
L-Selenocystathionine <=> Selenohomocysteine. L-Selenocystathionine + H2O <=> Selenohomocysteine + Ammonia + Pyruvate (R04941, EC 4.4.1.13). Catalysed by cysteine-S-conjugate beta-lyase: metC; cysteine-S-conjugate beta-lyase: MRB56_20635.
Selenohomocysteine <=> L-Selenomethionine. Selenohomocysteine + 5-Methyltetrahydropteroyltri-L-glutamate <=> L-Selenomethionine + Tetrahydropteroyltri-L-glutamate (R09365, EC 2.1.1.13, 2.1.1.14). Catalysed by 5-methyltetrahydrofolate--homocysteine methyltransferase: metH; 5-methyltetrahydropteroyltriglutamate--homocysteine methyltransferase: metE.
L-Selenomethionine <=> Selenomethionyl-tRNA(Met). ATP + L-Selenomethionine + tRNA(Met) <=> AMP + Diphosphate + Selenomethionyl-tRNA(Met) (R04773, EC 6.1.1.10). Catalysed by methionyl-tRNA synthetase: metG (MRB56_10520).
Guanosine 3'-phosphate <=> Guanosine. Guanosine 3'-phosphate + H2O <=> Guanosine + Orthophosphate (R02148, EC 3.1.3.6). Catalysed by 5'/3'-nucleotidase: surE.
trans-3-Chloroacrylic acid <=> trans-3-Chloroallyl aldehyde. trans-3-Chloroallyl aldehyde + H2O <=> trans-3-Chloroacrylic acid + 2 H+ (R05237, EC 1.2.1.3). Catalysed by aldehyde dehydrogenase (NAD+): MRB56_08290, MRB56_19060.
trans-3-Chloroallyl aldehyde <=> trans-3-Chloro-2-propene-1-ol. trans-3-Chloro-2-propene-1-ol + NAD+ <=> trans-3-Chloroallyl aldehyde + NADH + H+ (R05233, EC 1.1.1.1). Catalysed by S-(hydroxymethyl)glutathione dehydrogenase / alcohol dehydrogenase: MRB56_16345, MRB56_18680, MRB56_21805.
cis-3-Chloroacrylic acid <=> cis-3-Chloroallyl aldehyde. cis-3-Chloroallyl aldehyde + H2O <=> cis-3-Chloroacrylic acid + 2 H+ (R05238, EC 1.2.1.3). Catalysed by aldehyde dehydrogenase (NAD+): MRB56_08290, MRB56_19060.
cis-3-Chloroallyl aldehyde <=> cis-3-Chloro-2-propene-1-ol. cis-3-Chloro-2-propene-1-ol + NAD+ <=> cis-3-Chloroallyl aldehyde + NADH + H+ (R05234, EC 1.1.1.1). Catalysed by S-(hydroxymethyl)glutathione dehydrogenase / alcohol dehydrogenase: MRB56_16345, MRB56_18680, MRB56_21805.
Chloroacetic acid <=> Chloroacetaldehyde. Chloroacetaldehyde + NAD+ + H2O <=> Chloroacetic acid + NADH + H+ (R05286, EC 1.2.1.3). Catalysed by aldehyde dehydrogenase (NAD+): MRB56_08290, MRB56_19060.
Chloroacetic acid <=> Glycolate. Chloroacetic acid + H2O <=> Glycolate + Hydrochloric acid (R05287, EC 3.8.1.2). Catalysed by 2-haloacid dehalogenase: MRB56_18545, MRB56_21260.
D-Galactarate <=> 5-Dehydro-4-deoxy-D-glucarate. D-Galactarate <=> 5-Dehydro-4-deoxy-D-glucarate + H2O (R05608, EC 4.2.1.42). Catalysed by galactarate dehydratase: garD (MRB56_17390).
Cobalt-precorrin 3 <=> Cobalt-precorrin 4. Cobalt-precorrin 3 + S-Adenosyl-L-methionine <=> Cobalt-precorrin 4 + S-Adenosyl-L-homocysteine (R05809, EC 2.1.1.131). Catalysed by precorrin-3B C17-methyltransferase / cobalt-factor III methyltransferase: cobJ.
L-Allothreonine <=> Glycine. L-Allothreonine <=> Glycine + Acetaldehyde (R06171, EC 4.1.2.48). Catalysed by threonine aldolase: ltaE, MRB56_19995.
(R,R)-Tartaric acid <=> 2-Hydroxy-3-oxosuccinate. (R,R)-Tartaric acid + NAD+ <=> 2-Hydroxy-3-oxosuccinate + NADH + H+ (R06180, EC 1.1.1.93). Catalysed by tartrate dehydrogenase/decarboxylase / D-malate dehydrogenase: MRB56_04565, MRB56_19055.
1-(1-Alkenyl)-sn-glycero-3-phosphoethanolamine <=> O-1-Alk-1-enyl-2-acyl-sn-glycero-3-phosphoethanolamine. O-1-Alk-1-enyl-2-acyl-sn-glycero-3-phosphoethanolamine + H2O <=> 1-(1-Alkenyl)-sn-glycero-3-phosphoethanolamine + Carboxylate (R07379, EC 3.1.1.4). Catalysed by phospholipase A1/A2: MRB56_14995.
2-Fluorobenzoate <=> 2-Fluorocyclohexadiene-cis,cis-1,2-diol-1-carboxylate. 2-Fluorobenzoate + NADH + H+ + Oxygen <=> 2-Fluorocyclohexadiene-cis,cis-1,2-diol-1-carboxylate + NAD+ (R08100, EC 1.14.12.10). Catalysed by benzoate/toluate 1,2-dioxygenase subunit alpha: MRB56_16260, MRB56_20885; benzoate/toluate 1,2-dioxygenase subunit beta: benB; benzoate/toluate 1,2-dioxygenase reductase component: MRB56_16250, MRB56_20875.
3-Fluorobenzoate <=> 5-Fluorocyclohexadiene-cis,cis-1,2-diol-1-carboxylate. 3-Fluorobenzoate + NADH + H+ + Oxygen <=> 5-Fluorocyclohexadiene-cis,cis-1,2-diol-1-carboxylate + NAD+ (R08109, EC 1.14.12.10). Catalysed by benzoate/toluate 1,2-dioxygenase subunit alpha: MRB56_16260, MRB56_20885; benzoate/toluate 1,2-dioxygenase subunit beta: benB; benzoate/toluate 1,2-dioxygenase reductase component: MRB56_16250, MRB56_20875.
5-Fluorocyclohexadiene-cis,cis-1,2-diol-1-carboxylate <=> 4-Fluorocatechol. 5-Fluorocyclohexadiene-cis,cis-1,2-diol-1-carboxylate + NAD+ <=> 4-Fluorocatechol + NADH + CO2 + H+ (R08112, EC 1.3.1.25). Catalysed by dihydroxycyclohexadiene carboxylate dehydrogenase: MRB56_16245, MRB56_20870.
4-Fluorocatechol <=> 3-Fluoro-cis,cis-muconate. 4-Fluorocatechol + Oxygen <=> 3-Fluoro-cis,cis-muconate (R08115, EC 1.13.11.1). Catalysed by catechol 1,2-dioxygenase: catA.
3-Fluoro-cis,cis-muconate <=> 4-Fluoromuconolactone (R08116, EC 5.5.1.1). Catalysed by muconate cycloisomerase: MRB56_16270, MRB56_20900.
4-Fluorobenzoate <=> 4-Fluorocyclohexadiene-cis,cis-1,2-diol-1-carboxylate. 4-Fluorobenzoate + NADH + H+ + Oxygen <=> 4-Fluorocyclohexadiene-cis,cis-1,2-diol-1-carboxylate + NAD+ (R08110, EC 1.14.12.10). Catalysed by benzoate/toluate 1,2-dioxygenase subunit alpha: MRB56_16260, MRB56_20885; benzoate/toluate 1,2-dioxygenase subunit beta: benB; benzoate/toluate 1,2-dioxygenase reductase component: MRB56_16250, MRB56_20875.
4-Fluorocyclohexadiene-cis,cis-1,2-diol-1-carboxylate <=> 4-Fluorocatechol. 4-Fluorocyclohexadiene-cis,cis-1,2-diol-1-carboxylate + NAD+ <=> 4-Fluorocatechol + NADH + CO2 + H+ (R08113, EC 1.3.1.25). Catalysed by dihydroxycyclohexadiene carboxylate dehydrogenase: MRB56_16245, MRB56_20870.
N-Acetyl-D-galactosamine 6-phosphate <=> D-Galactosamine 6-phosphate. N-Acetyl-D-galactosamine 6-phosphate + H2O <=> D-Galactosamine 6-phosphate + Acetate (R05168, EC 3.5.1.-). Catalysed by N-acetylgalactosamine-6-phosphate deacetylase: MRB56_20830.
1D-chiro-Inositol <=> 1-Keto-D-chiro-inositol. 1D-chiro-Inositol + NAD+ <=> 1-Keto-D-chiro-inositol + NADH + H+ (R09951, EC 1.1.1.369). Catalysed by myo-inositol 2-dehydrogenase / D-chiro-inositol 1-dehydrogenase: iolG.
2-Dehydro-3-deoxy-L-fuconate <=> 2,4-Diketo-3-deoxy-L-fuconate. 2-Dehydro-3-deoxy-L-fuconate + NAD+ <=> 2,4-Diketo-3-deoxy-L-fuconate + NADH + H+ (R10690, EC 1.1.1.434). Catalysed by 2-dehydro-3-deoxy-L-fuconate 4-dehydrogenase: MRB56_12500.
Propane-1,2-diol <=> Hydroxyacetone. Propane-1,2-diol + NAD+ <=> Hydroxyacetone + NADH + H+ (R10717, EC 1.1.1.6). Catalysed by glycerol dehydrogenase: MRB56_16435.
(S)-2-Aminobutanoate <=> 2-Oxobutanoate. (S)-2-Aminobutanoate + 2-Oxoglutarate <=> 2-Oxobutanoate + L-Glutamate (R10991, EC 2.6.1.42). Catalysed by branched-chain amino acid aminotransferase: MRB56_19630.
(S)-2-Aminobutanoate <=> gamma-L-Glutamyl-L-2-aminobutyrate. ATP + L-Glutamate + (S)-2-Aminobutanoate <=> ADP + Orthophosphate + gamma-L-Glutamyl-L-2-aminobutyrate (R10993, EC 6.3.2.2). Catalysed by glutamate---cysteine ligase: gshA.
gamma-L-Glutamyl-L-2-aminobutyrate <=> Ophthalmate. ATP + gamma-L-Glutamyl-L-2-aminobutyrate + Glycine <=> ADP + Orthophosphate + Ophthalmate (R10994, EC 6.3.2.3). Catalysed by glutathione synthase: gshB.
H. pylori KDO2-lipid IVA <=> Stearoyl-KDO2-lipid IVA. Octadecanoyl-[acyl-carrier protein] + H. pylori KDO2-lipid IVA <=> Stearoyl-KDO2-lipid IVA + Acyl-carrier protein (R12193, EC 2.3.1.-). Catalysed by Kdo2-lipid IVA lauroyltransferase/acyltransferase: MRB56_06950, lpxL.
Acyl-[acyl-carrier protein] <=> Acyl phosphate. Acyl-[acyl-carrier protein] + Orthophosphate <=> Acyl phosphate + Acyl-carrier protein (R12240, EC 2.3.1.274). Catalysed by phosphate acyltransferase: plsX (MRB56_14100).
D-Cysteate <=> Pyruvate. D-Cysteate + H2O <=> Pyruvate + HSO3- + Ammonia (R13759). Catalysed by L-cysteate sulfo-lyase: MRB56_07965.
Acyl-[acyl-carrier protein] + Malonyl-[acyl-carrier protein] <=> 3-Oxoacyl-[acyl-carrier protein] + CO2 + Acyl-carrier protein (R02768, EC 2.3.1.179, 2.3.1.41). Catalysed by 3-oxoacyl-[acyl-carrier-protein] synthase I: fabB, MRB56_02230; 3-oxoacyl-[acyl-carrier-protein] synthase II: MRB56_02215, fabF.

## Other genes on the map
ccoN (MRB56_03640): (GenBank) cytochrome-c oxidase, cbb3-type subunit I [K00404; EC 7.1.1.9]
ccoO (MRB56_03635): (GenBank) cytochrome-c oxidase, cbb3-type subunit II [K00405]
ccoP (MRB56_03625): (GenBank) cytochrome-c oxidase, cbb3-type subunit III [K00406]
MRB56_03630: cbb3-type cytochrome c oxidase subunit 3 [K00407]
petA (MRB56_14440): (GenBank) ubiquinol-cytochrome c reductase iron-sulfur subunit [K00411; EC 7.1.1.8]
MRB56_14435: cytochrome bc complex cytochrome b subunit [K00412]
MRB56_14430: cytochrome c1 [K00413]
atpB (MRB56_24010): (GenBank) F0F1 ATP synthase subunit A [K02108]
MRB56_24000: F0F1 ATP synthase subunit B [K02109]
atpE (MRB56_24005): (GenBank) F0F1 ATP synthase subunit C [K02110]
atpA (MRB56_23990): (GenBank) F0F1 ATP synthase subunit alpha [K02111; EC 7.1.2.2, 7.2.2.1]
atpD (MRB56_23980): (GenBank) F0F1 ATP synthase subunit beta [K02112; EC 7.1.2.2, 7.2.2.1]
MRB56_23995: F0F1 ATP synthase subunit delta [K02113]
MRB56_23975: F0F1 ATP synthase subunit epsilon [K02114]
atpG (MRB56_23985): (GenBank) F0F1 ATP synthase subunit gamma [K02115]
MRB56_11955: cytochrome c oxidase assembly protein [K02258]
ctaD (MRB56_11960): (GenBank) cytochrome c oxidase subunit I [K02274; EC 7.1.1.9]
coxB (MRB56_11965): (GenBank) cytochrome c oxidase subunit II [K02275; EC 7.1.1.9]
MRB56_11950: cytochrome c oxidase subunit 3 [K02276; EC 7.1.1.9]
cyoC (MRB56_06715): (GenBank) cytochrome o ubiquinol oxidase subunit III [K02299]
cyoD (MRB56_06720): (GenBank) cytochrome o ubiquinol oxidase subunit IV [K02300]
MRB56_20835: glucosamine-6-phosphate deaminase [K02564; EC 3.5.99.6]
waaF (MRB56_00055): (GenBank) lipopolysaccharide heptosyltransferase II [K02843; EC 2.4.99.24]
MRB56_14375: penicillin-binding protein 2 [K03587; EC 3.4.16.4]
mtgA (MRB56_18650): (GenBank) monofunctional biosynthetic peptidoglycan transglycosylase [K03814; EC 2.4.99.28]
MRB56_17225: NAD(P)/FAD-dependent oxidoreductase [K03885; EC 1.6.5.9]
MRB56_03430: penicillin-binding protein 1A [K05366; EC 2.4.99.28, 3.4.16.4]
pbpC (MRB56_08515): (GenBank) penicillin-binding protein 1C [K05367; EC 2.4.99.28]
mrdA (MRB56_09490): (GenBank) penicillin-binding protein 2 [K05515; EC 3.4.16.4]
MRB56_09510: D-alanyl-D-alanine carboxypeptidase [K07258; EC 3.4.16.4]
dacB (MRB56_21025): (GenBank) D-alanyl-D-alanine carboxypeptidase/D-alanyl-D-alanine-endopeptidase [K07259; EC 3.4.16.4, 3.4.21.-]
MRB56_03390: c-type cytochrome [K08738]
MRB56_22840: C45 family peptidase [K19200]

## Modules complete in this genome
Valine/isoleucine biosynthesis, pyruvate => valine / 2-oxobutanoate => isoleucine (M00019)
Serine biosynthesis, glycerate-3P => serine (M00020)
Cysteine biosynthesis, serine => cysteine (M00021)
Shikimate pathway, phosphoenolpyruvate + erythrose-4P => chorismate (M00022)
Tryptophan biosynthesis, chorismate => tryptophan (M00023)
Riboflavin biosynthesis, plants and bacteria, GTP => riboflavin/FMN/FAD (M00125)
Tetrahydrofolate biosynthesis, GTP => THF (M00126)
Histidine biosynthesis, PRPP => histidine (M00026)
Ornithine biosynthesis, glutamate => ornithine (M00028)
De novo purine biosynthesis, PRPP + glutamine => IMP (M00048)
Adenine ribonucleotide biosynthesis, IMP => ADP,ATP (M00049)
Guanine ribonucleotide biosynthesis, IMP => GDP,GTP (M00050)
Pyrimidine ribonucleotide biosynthesis, UMP => UDP/UTP,CDP/CTP (M00052)
Cytochrome c oxidase, cbb3-type (M00156)
Ectoine biosynthesis, aspartate => ectoine (M00033)
Deoxyribonucleotide biosynthesis, ADP/GDP/CDP/UDP => dATP/dGTP/dCTP/dUTP (M00053)
Leucine degradation, leucine => acetoacetate + acetyl-CoA (M00036)
beta-Oxidation, acyl-CoA synthesis (M00086)
CMP-KDO biosynthesis, ribulose-5P => CMP-KDO (M00063)
ADP-LDmanHep biosynthesis, sedoheptulose-7P => ADP-LDmanHep (M00064)
C1-unit interconversion, prokaryotes (M00140)
Histidine degradation, histidine => N-formiminoglutamate => glutamate (M00045)
NADH:quinone oxidoreductase, prokaryotes (M00144)
Succinate dehydrogenase, prokaryotes (M00149)
Citrate cycle, first carbon oxidation, oxaloacetate => 2-oxoglutarate (M00010)
Citrate cycle, second carbon oxidation, 2-oxoglutarate => oxaloacetate (M00011)
Glyoxylate cycle (M00012)
Glycolysis, core module involving three-carbon compounds (M00002)
PRPP biosynthesis, ribose-5P => PRPP (M00005)
Glycolysis (Embden-Meyerhof pathway), glucose => pyruvate (M00001)
NAD biosynthesis, aspartate => quinolinate => NAD (M00115)
Ubiquinone biosynthesis, prokaryotes, chorismate (+ polyprenyl-PP) => ubiquinol (M00117)
Glutathione biosynthesis, glutamate => glutathione (M00118)
Pantothenate biosynthesis, valine/L-aspartate => pantothenate (M00119)
Pentose phosphate pathway, non-oxidative phase, fructose-6P => ribose-5P (M00007)
Entner-Doudoroff pathway, glucose-6P => glyceraldehyde-3P + pyruvate (M00008)
Citrate cycle (TCA cycle, Krebs cycle) (M00009)
Proline biosynthesis, glutamate => proline (M00015)
Lysine biosynthesis, succinyl-DAP pathway, aspartate => lysine (M00016)
Threonine biosynthesis, aspartate => homoserine => threonine (M00018)
Coenzyme A biosynthesis, pantothenate => CoA (M00120)
Heme biosynthesis, plants and bacteria, glutamate => heme (M00121)
Cobalamin biosynthesis, cobyrinate a,c-diamide => cobalamin (M00122)
Biotin biosynthesis, pimeloyl-ACP/CoA => biotin (M00123)
Pyridoxal phosphate biosynthesis, erythrose-4P => pyridoxal-P (M00124)
Cytochrome bc1 complex respiratory unit (M00151)
Cytochrome c oxidase, prokaryotes (M00155)
UDP-Glc biosynthesis, Glc => UDP-Glc (M00549)
Galactonate degradation, De Ley-Doudoroff pathway, galactonate => glycerate-3P (M00552)
Betaine biosynthesis, choline => betaine (M00555)
Glycine cleavage system (M00621)
Cytochrome o ubiquinol oxidase (M00417)
Dissimilatory nitrate reduction, nitrate => ammonia (M00530)
Benzoate degradation, benzoate => catechol / methylbenzoate => methylcatechol (M00551)
Xylene degradation, xylene => methylbenzoate (M00537)
Catechol ortho-cleavage, catechol => 3-oxoadipate (M00568)
Isoleucine biosynthesis, threonine => 2-oxobutanoate => isoleucine (M00570)
F-type ATPase, prokaryotes and chloroplasts (M00157)
Phosphate acetyltransferase-acetate kinase pathway, acetyl-CoA => acetate (M00579)
Leucine biosynthesis, 2-oxoisovalerate => 2-oxoisocaproate (M00432)
Fatty acid biosynthesis, initiation (M00082)
Fatty acid biosynthesis, elongation (M00083)
CAM (Crassulacean acid metabolism), dark (M00168)
Pyruvate oxidation, pyruvate => acetyl-CoA (M00307)
beta-Oxidation (M00087)
Phosphatidylethanolamine (PE) biosynthesis, PA => PS => PE (M00093)
Arginine biosynthesis, ornithine => arginine (M00844)
Siroheme biosynthesis, glutamyl-tRNA => siroheme (M00846)
dTDP-L-Rha biosynthesis, Glc-1P => dTDP-L-Rha (M00793)
Lipoic acid biosynthesis, plants and bacteria, octanoyl-ACP => dihydrolipoyl-E2/H (M00881)
Molybdenum cofactor biosynthesis, GTP => molybdenum cofactor (M00880)
Pyrimidine deoxyribonucleotide biosynthesis, UDP => dTTP (M00938)
Betaine degradation, bacteria, betaine => pyruvate (M00975)
Hydroxyproline degradation, trans-4-hydroxy-L-proline => 2-oxoglutarate (M00948)
Proline degradation, proline => glutamate (M00970)
Guanine ribonucleotide degradation, GMP => Urate (M00959)
Cobalamin biosynthesis, aerobic, uroporphyrinogen III => precorrin 2 => cobyrinate a,c-diamide (M00925)
UDP-GlcNAc biosynthesis, prokaryotes, Fru-6P => UDP-GlcNAc (M00909)
Adenine ribonucleotide degradation, AMP => Urate (M00958)
Ectoine degradation, ectoine => aspartate (M00919)
Thiamine salvage pathway, HMP/HET => TMP (M00899)
UDP-MurNAc biosynthesis, Fru-6P => UDP-MurNAc (M00995)
UDP-GlcA/GalA biosynthesis, UDP-Glc => UDP-GlcA => UDP-GalA (M00999)
UDP-ManNAcA biosynthesis, UDP-GlcNAc => UDP-ManNAcA (M01014)
UDP-MurNAc biosynthesis, anhMurNAc => UDP-MurNAc (M00996)
Methylcitrate cycle (M00982)
